OptFlux repository model iIT341: Biotin Biosynthesis
Organism: Helicobacter pylori 26695
6 reactions and 5 genes.

- ATP + CoA + Pimelate => AMP + Pimeloyl-CoA + Diphosphate in the cytosol. _6-carboxyhexanoate-CoA ligase (EC 6.2.1.14), no gene assigned.
- L-Alanine + H+ + Pimeloyl-CoA <=> 8-Amino-7-oxononanoate + CO2 + CoA in the cytosol. _8-amino-7-oxononanoate synthase (EC 2.3.1.47), encoded by HP0598.
- 8-Amino-7-oxononanoate + S-Adenosyl-L-methionine <=> S-Adenosyl-4-methylthio-2-oxobutanoate + 7,8-Diaminononanoate in the cytosol. adenosylmethionine-8-amino-7-oxononanoate transaminase (EC 2.6.1.62), encoded by HP0976.
- ATP + CO2 + 7,8-Diaminononanoate <=> ADP + Dethiobiotin + 3 H+ + Phosphate in the cytosol. dethiobiotin synthase (EC 6.3.3.3), encoded by HP0029.
- L-Cysteine + Dethiobiotin <=> L-Alanine + Biotin + 2 H+ in the cytosol. biotin synthase (ala-L producing), encoded by HP1406.
- ATP + Biotin + H+ => Biotinyl-5'-AMP + Diphosphate in the cytosol. biotin-[acetyl-CoA-carboxylase] ligase (EC 6.3.4.15), encoded by HP1140.